The Consensus Genome-Scale Metabolic Model of Yeast (hongzhonglu/digital_cell_course): Purine metabolism
Organism: Saccharomyces cerevisiae S288C
57 reactions and 35 genes.

1. adenosine monophosphate deaminase, EC 3.5.4.6
   AMP + H+ + H2O => ammonium + IMP  (cytoplasm)
   Genes: AMD1 [YML035C]

2. adenylosuccinate synthase, EC 6.3.4.4
   GTP + IMP + L-aspartate => adenylo-succinate + GDP + 2 H+ + phosphate  (cytoplasm)
   Genes: ADE12 [YNL220W]

3. adenylosuccinate lyase, EC 4.3.2.2
   adenylo-succinate <=> AMP + fumarate  (cytoplasm)
   Genes: ADE13 [YLR359W]

4. IMP dehydrogenase, EC 1.1.1.205
   H2O + IMP + NAD => H+ + NADH + xanthosine-5-phosphate  (cytoplasm)
   Genes: IMD2 [YHR216W] or IMD3 [YLR432W] or IMD4 [YML056C]
   Evidence: PMID 11003640

5. GMP synthase, EC 6.3.5.2
   ATP + H2O + L-glutamine + xanthosine-5-phosphate => AMP + diphosphate + GMP + 2 H+ + L-glutamate  (cytoplasm)
   Genes: GUA1 [YMR217W]

6. guanylate kinase, EC 2.7.4.8
   ATP + GMP => ADP + GDP  (cytoplasm)
   Genes: GUK1 [YDR454C]

7. guanylate kinase (GMP:dATP), EC 2.7.4.8
   dATP + GMP <=> dADP + GDP  (cytoplasm)
   Genes: GUK1 [YDR454C]

8. nucleoside diphosphate kinase, EC 2.7.4.6
   ATP + dADP => ADP + dATP  (cytoplasm)
   Genes: YNK1 [YKL067W]

9. dATP deamination
   dATP + H+ + H2O => ammonium + dITP  (cytoplasm)

10. nucleoside diphosphate kinase, EC 2.7.4.6
   ATP + dIDP <=> ADP + dITP  (cytoplasm)
   Genes: YNK1 [YKL067W]

11. Endopolyphosphatase (EC 3.6.1.10) (Deoxyadenosine triphosphate phosphohydrolase) (dATP phosphohydrolase) (EC 3.6.1.-) (Exopolyphosphatase) (EC 3.6.1.11) (Phosphate metabolism protein 5)
   dATP + H2O => dADP + H+ + phosphate  (cytoplasm)
   Genes: PPN1 [YDR452W]
   Note: added after new annotation (PR #142)

12. dADP deamination
   dADP + H+ + H2O => ammonium + dIDP  (cytoplasm)

13. deoxyadenylate kinase
   ATP + dAMP <=> ADP + dADP  (cytoplasm)
   Genes: FAP7 [YDL166C]

14. 5'-nucleotidase (XMP)
   H2O + xanthosine-5-phosphate => phosphate + xanthosine  (cytoplasm)

15. inosine monophosphate cyclohydrolase, EC 2.1.2.3, 3.5.4.10
   phosphoribosyl-formamido-carboxamide <=> H2O + IMP  (cytoplasm)
   Genes: ADE16 [YLR028C] or ADE17 [YMR120C]

16. adenylate cyclase, EC 4.6.1.1
   ATP => 3',5'-cyclic AMP + diphosphate  (cytoplasm)
   Genes: CYR1 [YJL005W]

17. adenylate kinase, EC 2.7.4.3
   AMP + ATP => 2 ADP  (cytoplasm)
   Genes: FAP7 [YDL166C] or ADK1 [YDR226W]

18. ATP adenylyltransferase, EC 2.7.7.5, 2.7.7.53
   ADP + GTP + H+ => P1-(5'-adenosyl),P4-(5'-guanosyl) tetraphosphate + phosphate  (cytoplasm)
   Genes: APA1 [YCL050C]

19. ATP adenylyltransferase, EC 2.7.7.5, 2.7.7.53
   GDP + GTP + H+ => P(1),P(4)-bis(5'-guanosyl) tetraphosphate + phosphate  (cytoplasm)
   Genes: APA1 [YCL050C]

20. nucleoside diphosphate kinase, EC 2.7.4.6
   ATP + GDP => ADP + GTP  (cytoplasm)
   Genes: YNK1 [YKL067W]

21. phosphoribosylpyrophosphate amidotransferase, EC 2.4.2.14
   H2O + L-glutamine + PRPP => 5-phosphoribosylamine + diphosphate + L-glutamate  (cytoplasm)
   Genes: ADE4 [YMR300C]

22. phosphoribosylglycinamidine synthetase, EC 6.3.3.1, 6.3.4.13
   5-phosphoribosylamine + ATP + L-glycine => 5-phospho-ribosyl-glycineamide + ADP + H+ + phosphate  (cytoplasm)
   Genes: ADE57 [YGL234W]

23. glycinamide ribotide transformylase, EC 2.1.2.2
   10-formyl-THF + 5-phospho-ribosyl-glycineamide => 5'-phosphoribosyl-N-formylglycineamide + H+ + THF  (cytoplasm)
   Genes: ADE8 [YDR408C]

24. 5'-phosphoribosylformyl glycinamidine synthetase, EC 6.3.5.3
   5'-phosphoribosyl-N-formylglycineamide + ATP + H2O + L-glutamine => 5'-phosphoribosyl-N-formylglycineamidine + ADP + H+ + L-glutamate + phosphate  (cytoplasm)
   Genes: ADE6 [YGR061C]

25. phopshoribosylaminoimidazole synthetase, EC 6.3.3.1, 6.3.4.13
   5'-phosphoribosyl-N-formylglycineamidine + ATP => 5'-phosphoribosyl-5-aminoimidazole + ADP + H+ + phosphate  (cytoplasm)
   Genes: ADE57 [YGL234W]
   Note: MetaNetX ID curated (PR #220) | alternative MetaNetX ID MNXR108734 (PR #220) | model.S(601,678) curated (PR #222)

26. phosphoribosylaminoimidazole-carboxylase, EC 4.1.1.21
   5'-phosphoribosyl-5-aminoimidazole + CO2 => H+ + phosphoribosyl-carboxy-aminoimidazole  (cytoplasm)
   Genes: ADE2 [YOR128C]
   Note: alternative MetaNetX ID MNXR136160 (PR #220) | KEGG ID curated (PR #220) | alternative KEGG ID "R07404, R7405" (PR #220) | model.S(288,700) curated (PR #222) | model.S(324,700) curated (PR #222) | model.S(610,700) curated (PR #222) | model.S(1035,700) curated (PR #222)

27. phosphoribosyl amino imidazolesuccinocarbozamide synthetase, EC 6.3.2.6
   ATP + L-aspartate + phosphoribosyl-carboxy-aminoimidazole => 5'-phosphoribosyl-4-(N-succinocarboxamide)-5-aminoimidazole + ADP + 2 H+ + phosphate  (cytoplasm)
   Genes: ADE1 [YAR015W]
   Note: model.S(601,697) curated (PR #222)

28. adenylosuccinate lyase (AICAR), EC 4.3.2.2
   5'-phosphoribosyl-4-(N-succinocarboxamide)-5-aminoimidazole => AICAR + fumarate  (cytoplasm)
   Genes: ADE13 [YLR359W]

29. phosphoribosylaminoimidazolecarboxamide formyltransferase, EC 2.1.2.3, 3.5.4.10
   10-formyl-THF + AICAR <=> phosphoribosyl-formamido-carboxamide + THF  (cytoplasm)
   Genes: ADE16 [YLR028C] or ADE17 [YMR120C]

30. ribonucleoside-triphosphate reductase (ATP)
   ATP + H+ + TRX1 => dATP + H2O + TRX1 disulphide  (cytoplasm)
   Genes: TRX2 [YGR209C]
   Note: alternative MetaNetX ID MNXR137376 (PR #220) | model.S(601,741) curated (PR #222)

31. ribonucleoside-triphosphate reductase (GTP)
   GTP + H+ + TRX1 => dGTP + H2O + TRX1 disulphide  (cytoplasm)
   Genes: TRX2 [YGR209C]
   Note: alternative MetaNetX ID MNXR137377 (PR #220) | model.S(601,743) curated (PR #222)

32. nucleoside-triphosphatase (dGTP)
   dGTP + H2O => dGDP + H+ + phosphate  (cytoplasm)

33. deoxyguanylate kinase (dGMP:ATP), EC 2.7.4.8
   ATP + dGMP <=> ADP + dGDP  (cytoplasm)
   Genes: GUK1 [YDR454C]

34. nucleoside diphosphate kinase, EC 2.7.4.6
   ATP + dGDP => ADP + dGTP  (cytoplasm)
   Genes: YNK1 [YKL067W]

35. nucleoside-diphosphatase (dGDP)
   dGDP + H2O => dGMP + H+ + phosphate  (cytoplasm)

36. ribonucleotide reductase, EC 1.17.4.1
   ADP + H+ + TRX1 => dADP + H2O + TRX1 disulphide  (cytoplasm)
   Genes: RNR1 [YER070W] or RNR4 [YGR180C] or RNR3 [YIL066C] or RNR2 [YJL026W]
   Note: alternative MetaNetX ID MNXR137337 (PR #220) | model.S(601,745) curated (PR #222)

37. ribonucleotide reductase, EC 1.17.4.1
   ADP + H+ + TRX1 => dADP + H2O + TRX1 disulphide  (nucleus)
   Genes: RNR1 [YER070W] or RNR4 [YGR180C] or RNR3 [YIL066C] or RNR2 [YJL026W]
   Note: alternative MetaNetX ID MNXR137337 (PR #220) | model.S(607,746) curated (PR #222)

38. ribonucleotide reductase, EC 1.17.4.1
   GDP + H+ + TRX1 => dGDP + H2O + TRX1 disulphide  (cytoplasm)
   Genes: RNR1 [YER070W] or RNR4 [YGR180C] or RNR3 [YIL066C] or RNR2 [YJL026W]
   Note: alternative MetaNetX ID MNXR137338 (PR #220) | model.S(601,749) curated (PR #222)

39. ribonucleotide reductase, EC 1.17.4.1
   GDP + H+ + TRX1 => dGDP + H2O + TRX1 disulphide  (nucleus)
   Genes: RNR1 [YER070W] or RNR4 [YGR180C] or RNR3 [YIL066C] or RNR2 [YJL026W]
   Note: alternative MetaNetX ID MNXR137338 (PR #220) | model.S(607,750) curated (PR #222)

40. 5'-nucleotidase (AMP)
   AMP + H2O => adenosine + phosphate  (cytoplasm)

41. adenosine kinase, EC 2.7.1.20
   adenosine + ATP => ADP + AMP + H+  (cytoplasm)
   Genes: ADO1 [YJR105W]

42. adenosine phosphorylase, EC 2.4.2.1
   adenosine + phosphate <=> adenine + alpha-D-ribose 1-phosphate(2-)  (cytoplasm)
   Genes: PNP1 [YLR209C]
   Note: New rxns from databases curation (PR #304)

43. adenine phosphoribosyltransferase, EC 2.4.2.7
   adenine + PRPP => AMP + diphosphate  (cytoplasm)
   Genes: APT2 [YDR441C] or APT1 [YML022W]
   Evidence: PMID 9864350

44. ATP deamination
   ATP + H+ + H2O => ammonium + ITP  (cytoplasm)

45. ADP deamination
   ADP + H+ + H2O => ammonium + IDP  (cytoplasm)

46. nucleoside diphosphate kinase, EC 2.7.4.6
   ATP + IDP => ADP + ITP  (cytoplasm)
   Genes: YNK1 [YKL067W]

47. insosine kinase
   ATP + inosine => ADP + H+ + IMP  (cytoplasm)

48. ADP-ribose 1''-phosphate phosphatase (EC 3.1.3.84) (EC 3.2.2.-) ([Protein ADP-ribosylglutamate] hydrolase)
   H2O + ADP-D-ribose 1''-phosphate <=> phosphate + ADP-ribose  (cytoplasm)
   Genes: POA1 [YBR022W] or PDL32 [YMR087W]
   Note: added after new annotation (PR #142)

49. ADP-ribose pyrophosphatase (EC 3.6.1.13) (ADP-ribose diphosphatase) (ADP-ribose phosphohydrolase) (Adenosine diphosphoribose pyrophosphatase) (ADPR-PPase)
   H2O + ADP-ribose <=> AMP + 2 H+ + D-ribofuranose 5-phosphate  (cytoplasm)
   Genes: YSA1 [YBR111C]
   Note: added after new annotation (PR #142)

50. Polyphosphate phosphohydrolase, EC 3.6.1.10, 3.6.1.-, 3.6.1.11
   H2O + polyphosphate <=> H+ + 2 phosphate  (cytoplasm)
   Genes: PPX1 [YHR201C] or PPN1 [YDR452W]
   Note: added after new annotation (PR #142)

51. alkaline phosphatase, EC 3.1.3.-
   H2O + guanosine 2'-monophosphate => guanosine + phosphate  (cytoplasm)
   Note: added after the Biolog update (PR #149); metacyc:RXN-14512;guanosine 2'-monophosphate_P Source

52. guanosine kinase
   ATP + guanosine => ADP + GMP + H+  (cytoplasm)

53. Guanosine 3'-phosphate phosphohydrolase, EC 3.1.3.6
   H2O + 3'-GMP => guanosine + phosphate  (cytoplasm)
   Note: added after the Biolog update (PR #149); rhea:27862;3'-GMP_P Source

54. adenosine 3'-phosphate phosphohydrolase, EC 3.1.3.6
   H2O + 3'-AMP => adenosine + phosphate  (cytoplasm)
   Note: added after the Biolog update (PR #149); rhea:27898;3'-AMP_P Source

55. Triphosphate phosphohydrolase, EC 3.6.1.25
   H2O + triphosphate => diphosphate + phosphate  (cytoplasm)
   Genes: PPX1 [YHR201C] or PPN1 [YDR452W]
   Note: added after the Biolog update (PR #149); rhea:14157;triphosphate_P Source

56. alkaline phosphatase, EC 3.1.3.-
   adenosine 2'-phosphate + H2O => adenosine + phosphate  (cytoplasm)
   Note: added after the Biolog update (PR #149); rhea:37343;adenosine 2'-phosphate_P Source

57. guanylate cyclase, EC 4.6.1.2
   GTP => 3',5'-cyclic GMP + diphosphate  (cytoplasm)
   Genes: CYR1 [YJL005W]
   Note: New rxns from databases curation (PR #304)